D-Glutamine and D-glutamate metabolism in an organism or community that the file does not name
Subsystem of Peptoniphilus_3 (cgj-tang/MAMBO_MCMC_run), a genome-scale metabolic model of an organism or community that the file does not name. It holds 3 reactions and 3 genes.
The model file names no subsystems; reactions are grouped by the subsystem or pathway that their identifiers have in BiGG, VMH, KEGG or MetaCyc, so a group may be only a fragment of its pathway.

- L-Glutamate ⇌ D-Glutamate in the cytosol_0. L-Glutamate racemase (EC 5.1.1.3), encoded by kb|g.2465.peg.455.
- ATP + D-Glutamate + UDP-N-acetylmuramoyl-L-alanine → ADP + Phosphate + H+ + UDP-N-acetylmuramoyl-L-alanyl-D-glutamate in the cytosol_0. UDP-N-acetylmuramoyl-L-alanine:D-glutamate ligase(ADP-forming) (EC 6.3.2.9), encoded by kb|g.2465.peg.1258.
- ATP + L-Alanine + UDP-MurNAc → ADP + Phosphate + H+ + UDP-N-acetylmuramoyl-L-alanine in the cytosol_0. UDP-N-acetylmuramate:L-alanine ligase (ADP-forming) (EC 6.3.2.8), encoded by kb|g.2465.peg.1010.